Aminosugar metabolism in Mycobacterium abscessus M115
Subsystem of AGORA2 Mycobacterium abscessus M115, a genome-scale metabolic model of Mycobacterium abscessus M115, version 2.01. It holds 10 reactions and 11 genes.
Reactions are grouped by the subsystem they have in other AGORA2 strains.

reaction | equation | compartment | EC | gene rule | PMID
N-Acetylglucosamine-6-Phosphate Deacetylase | N-acetyl-D-glucosamine 6-phosphate(2-) + H2O -> Acetate + D-Glucosamine 6-phosphate | cytoplasm | 3.5.1.25 | UUM_RS0122890 | -
Glucosamine-6-Phosphate Deaminase | D-Glucosamine 6-phosphate + H2O -> D-Fructose 6-phosphate + Ammonium | cytoplasm | 3.5.99.6 | UUM_RS0122885 | -
Glutamine-Fructose-6-Phosphate Transaminase | D-Fructose 6-phosphate + L-glutamine -> D-Glucosamine 6-phosphate + L-glutamate | cytoplasm | 2.6.1.16 | 1162287.3.935.peg | -
Hexosaminidase | N,N-diacetylchitobiose + H2O <-> 2 N-acetyl-D-glucosamine | cytoplasm | 3.2.1.52 | UUM_RS0100935 | -
UDP-N-Acetylglucosamine Diphosphorylase | N-Acetyl-D-glucosamine 1-phosphate + H+ + UTP -> Diphosphate + UDP-N-acetyl-alpha-D-glucosamine(2-) | cytoplasm | 2.7.7.23 | 1162287.3.4209_5_4.peg | -
UDP-N-acetylglucosamine 2-epimerase | UDP-N-acetyl-alpha-D-glucosamine(2-) <-> UDP-N-acetyl-D-mannosamine | cytoplasm | 5.1.3.14 | - | -
beta-1,4-N-acetylmannosaminyltransferase | UDP-N-acetyl-D-mannosamine + Undecaprenyl diphospho N-acetyl-glucosamine <-> N-Acetyl-beta-D-mannosaminyl-1,4-N-acetyl-D- glucosaminyldiphosphoundecaprenol + H+ + UDP | cytoplasm | 2.4.1.187 | - | -
UDP-N-Acetylglucosamine 4-Epimerase | UDP-N-acetyl-alpha-D-glucosamine(2-) <-> UDP-N-acetyl-D-galactosamine(2-) | cytoplasm | 5.1.3.7 | UUM_RS0114980 or UUM_RS0117005 or UUM_RS0123825 or UUM_RS0103260 | -
UDP-N-acetylglucosamine 1-carboxyvinyltransferase (EC 2.5.1.7) | Phosphoenolpyruvate + UDP-N-acetyl-alpha-D-glucosamine(2-) <-> phosphate + UDP-N-acetyl-3-O-(1-carboxyvinyl)-D-glucosamine | cytoplasm | 2.5.1.7 | UUM_RS0117550 | -
UDPgalactopyranose mutase | UDP-D-galactose(2-) -> UDP-D-galacto-1,4-furanose | cytoplasm | 5.4.99.9 | UUM_RS0119675 | -